One subsystem of JX_bin_6_pep (JianfengLiu1/Biohydrogen_GEMs_iMeta), a genome-scale metabolic model of an organism or community that the file does not name: 4 reactions and 2 genes.
The model file names no subsystems; reactions are grouped by the subsystem or pathway that their identifiers have in BiGG, VMH, KEGG or MetaCyc, so a group may be only a fragment of its pathway.

1. CT6PT
   CTP + D-Tagatose 6-phosphate => CDP + H+ + D-Tagatose 1,6-biphosphate  (cytosol)
   Genes: JX_bin_6_GM000817

2. Aldose 1-epimerase (galactose), EC 5.1.3.3
   Beta D-Galactose => D-Galactose  (cytosol)
   Genes: JX_bin_6_GM001198
   Rhea 28675, 28676; MetaNetX MNXR99987

3. Galactose 1 phosphate uridylyltransferase, EC 2.7.7.10, 2.7.7.64
   Alpha-D-Galactose 1-phosphate + H+ + UTP <=> Diphosphate + UDPgalactose  (cytosol)
   Rhea 14209, 14210; KEGG R00502; MetaNetX MNXR100014

4. UT6PT
   D-Tagatose 6-phosphate + UTP => H+ + D-Tagatose 1,6-biphosphate + UDP  (cytosol)
   Genes: JX_bin_6_GM000817

Genes: JX_bin_6_GM000817, JX_bin_6_GM001198

Subsystem: Galactose metabolism